Biosynthesis of cofactors - Lysobacter antibioticus 76 (part 2 of 2)
KEGG pathway lab01240
Organism: Lysobacter antibioticus 76 (Prokaryotes > Bacteria > other Gammaproteobacteria > Lysobacter)
Projected from a reference pathway through KEGG orthologs, so not all of it need apply to this organism.

Pimeloyl-ACP biosynthesis, BioC-BioH pathway, malonyl-ACP => pimeloyl-ACP (module M00572, partly present):
5. Enoylglutaryl-[acp] methyl ester => Glutaryl-[acp] methyl ester. Reaction R10118. No gene is listed for this step.
6. Glutaryl-[acp] methyl ester => 3-Ketopimeloyl-[acp] methyl ester. Glutaryl-[acp] methyl ester + Malonyl-[acyl-carrier protein] <=> 3-Ketopimeloyl-[acp] methyl ester + CO2 + Acyl-carrier protein (R10119, EC 2.3.1.179, 2.3.1.41). Catalysed by 3-oxoacyl-[acyl-carrier-protein] synthase I: LA76x_0263; 3-oxoacyl-[acyl-carrier-protein] synthase II: fabF.
7. 3-Ketopimeloyl-[acp] methyl ester => 3-Hydroxypimeloyl-[acp] methyl ester. 3-Ketopimeloyl-[acp] methyl ester + NADPH + H+ <=> 3-Hydroxypimeloyl-[acp] methyl ester + NADP+ (R10120, EC 1.1.1.100). Catalysed by 3-oxoacyl-[acyl-carrier protein] reductase: LA76x_0259, LA76x_0822, LA76x_2559, LA76x_2952, fabG.
8. 3-Hydroxypimeloyl-[acp] methyl ester => Enoylpimeloyl-[acp] methyl ester. 3-Hydroxypimeloyl-[acp] methyl ester <=> Enoylpimeloyl-[acp] methyl ester + H2O (R10121, EC 4.2.1.59). Catalysed by 3-hydroxyacyl-[acyl-carrier-protein] dehydratase: fabZ.
9. Enoylpimeloyl-[acp] methyl ester => Pimeloyl-[acyl-carrier protein] methyl ester. Reaction R10122. No gene is listed for this step.
10. Pimeloyl-[acyl-carrier protein] methyl ester => Pimeloyl-[acyl-carrier protein]. Pimeloyl-[acyl-carrier protein] methyl ester + H2O <=> Pimeloyl-[acyl-carrier protein] + Methanol (R09725, EC 3.1.1.85). Catalysed by pimeloyl-[acyl-carrier protein] methyl ester esterase: bioH (LA76x_4907).

Ubiquinone biosynthesis, prokaryotes, chorismate (+ polyprenyl-PP) => ubiquinol (module M00117, partly present):
1. Chorismate <=> 4-Hydroxybenzoate. 4-Hydroxybenzoate + Pyruvate <=> Chorismate (R01302, EC 4.1.3.40). Catalysed by chorismate lyase / 3-hydroxybenzoate synthase: LA76x_0248.
2. 4-Hydroxybenzoate + all-trans-Polyprenyl diphosphate => 4-Hydroxy-3-polyprenylbenzoate. all-trans-Polyprenyl diphosphate + 4-Hydroxybenzoate <=> 4-Hydroxy-3-polyprenylbenzoate + Diphosphate (R05000, EC 2.5.1.39). Catalysed by 4-hydroxybenzoate polyprenyltransferase: ubiA (LA76x_4917).
3. 4-Hydroxy-3-polyprenylbenzoate => 2-Polyprenylphenol. Reaction R04985. No gene is listed for this step.
4. 2-Polyprenylphenol => 2-Polyprenyl-6-hydroxyphenol. Reaction R08768. No gene is listed for this step.
5. 2-Polyprenyl-6-hydroxyphenol => 2-Polyprenyl-6-methoxyphenol. 2-Polyprenyl-6-hydroxyphenol + S-Adenosyl-L-methionine <=> 2-Polyprenyl-6-methoxyphenol + S-Adenosyl-L-homocysteine (R08769, EC 2.1.1.222). Catalysed by 2-polyprenyl-6-hydroxyphenyl methylase / 3-demethylubiquinone-9 3-methyltransferase: ubiG (LA76x_3294).
6. 2-Polyprenyl-6-methoxyphenol => 2-Methoxy-6-all-trans-polyprenyl-1,4-benzoquinol. 2-Polyprenyl-6-methoxyphenol + Oxygen <=> 2-Methoxy-6-all-trans-polyprenyl-1,4-benzoquinol + H2O (R12658, EC 1.14.13.-). Catalysed by 2-octaprenyl-6-methoxyphenol hydroxylase: LA76x_4031.
7. 2-Methoxy-6-all-trans-polyprenyl-1,4-benzoquinol => 5-Methoxy-2-methyl-3-(all-trans-polyprenyl)benzene-1,4-diol. S-Adenosyl-L-methionine + 2-Methoxy-6-all-trans-polyprenyl-1,4-benzoquinol <=> S-Adenosyl-L-homocysteine + 5-Methoxy-2-methyl-3-(all-trans-polyprenyl)benzene-1,4-diol (R09737, EC 2.1.1.201). Catalysed by demethylmenaquinone methyltransferase / 2-methoxy-6-polyprenyl-1,4-benzoquinol methylase: ubiE (LA76x_0821).
8. 5-Methoxy-2-methyl-3-(all-trans-polyprenyl)benzene-1,4-diol => 3-Demethylubiquinol. 5-Methoxy-2-methyl-3-(all-trans-polyprenyl)benzene-1,4-diol + Reduced acceptor + Oxygen <=> 3-Demethylubiquinol + Acceptor + H2O (R12067, EC 1.14.99.60). Catalysed by 3-demethoxyubiquinol 3-hydroxylase: LA76x_4030; 3-demethoxyubiquinol 3-hydroxylase: LA76x_1053.
9. 3-Demethylubiquinol => Ubiquinol. S-Adenosyl-L-methionine + 3-Demethylubiquinol <=> S-Adenosyl-L-homocysteine + Ubiquinol (R12657, EC 2.1.1.64). Catalysed by 2-polyprenyl-6-hydroxyphenyl methylase / 3-demethylubiquinone-9 3-methyltransferase: ubiG.

NAD biosynthesis, tryptophan => quinolinate => NAD (module M00912, partly present):
1. L-Tryptophan => L-Formylkynurenine. L-Tryptophan + Oxygen <=> L-Formylkynurenine (R00678, EC 1.13.11.11). Catalysed by tryptophan 2,3-dioxygenase: kynA (LA76x_1012).
2. L-Formylkynurenine => L-Kynurenine. Reaction R01959. No gene is listed for this step.
3. L-Kynurenine => 3-Hydroxy-L-kynurenine. L-Kynurenine + Oxygen + NADPH + H+ <=> 3-Hydroxy-L-kynurenine + NADP+ + H2O (R01960, EC 1.14.13.9). Catalysed by kynurenine 3-monooxygenase: kmo (LA76x_2542).
4. 3-Hydroxy-L-kynurenine => 3-Hydroxyanthranilate. 3-Hydroxy-L-kynurenine + H2O <=> 3-Hydroxyanthranilate + L-Alanine (R02668, EC 3.7.1.3). Catalysed by kynureninase: kynU (LA76x_2543).
5. 3-Hydroxyanthranilate => 2-Amino-3-carboxymuconate semialdehyde. 3-Hydroxyanthranilate + Oxygen <=> 2-Amino-3-carboxymuconate semialdehyde (R02665, EC 1.13.11.6). Catalysed by 3-hydroxyanthranilate 3,4-dioxygenase: nbaC (LA76x_2545).
6. 2-Amino-3-carboxymuconate semialdehyde => Quinolinate. Quinolinate + H2O <=> 2-Amino-3-carboxymuconate semialdehyde (R04293). Non-enzymatic.
7. Quinolinate => Nicotinate D-ribonucleotide. Nicotinate D-ribonucleotide + Diphosphate + CO2 <=> Quinolinate + 5-Phospho-alpha-D-ribose 1-diphosphate (R03348, EC 2.4.2.19). Catalysed by nicotinate-nucleotide pyrophosphorylase (carboxylating): nadC (LA76x_1723).
8. Nicotinate D-ribonucleotide => Deamino-NAD+. ATP + Nicotinate D-ribonucleotide <=> Diphosphate + Deamino-NAD+ (R03005, EC 2.7.7.18). Catalysed by nicotinate-nucleotide adenylyltransferase: nadD (LA76x_1863).
9. Deamino-NAD+ => NAD+. ATP + Deamino-NAD+ + L-Glutamine + H2O <=> AMP + Diphosphate + NAD+ + L-Glutamate (R00257, EC 6.3.5.1). Catalysed by NAD+ synthase (glutamine-hydrolysing): nadE (LA76x_1205).

De novo pyrimidine biosynthesis, glutamine (+ PRPP) => UMP (module M00051, partly present):
1. L-Glutamine => Carbamoyl phosphate. 2 ATP + L-Glutamine + HCO3- + H2O <=> 2 ADP + Orthophosphate + L-Glutamate + Carbamoyl phosphate (R00575, EC 6.3.5.5). Catalysed by carbamoyl-phosphate synthase large subunit: carB (LA76x_2856); carbamoyl-phosphate synthase small subunit: carA (LA76x_2858).
2. Carbamoyl phosphate => N-Carbamoyl-L-aspartate. Carbamoyl phosphate + L-Aspartate <=> Orthophosphate + N-Carbamoyl-L-aspartate (R01397, EC 2.1.3.2). Catalysed by aspartate carbamoyltransferase catalytic subunit: pyrB (LA76x_1552).
3. N-Carbamoyl-L-aspartate => (S)-Dihydroorotate. (S)-Dihydroorotate + H2O <=> N-Carbamoyl-L-aspartate (R01993, EC 3.5.2.3). Catalysed by dihydroorotase: pyrC (LA76x_3287).
4. (S)-Dihydroorotate => Orotate. (S)-Dihydroorotate + Quinone <=> Orotate + Hydroquinone (R01868, EC 1.3.5.2). Catalysed by dihydroorotate dehydrogenase: pyrD (LA76x_3435).
5. Orotate + 5-Phospho-alpha-D-ribose 1-diphosphate => Orotidine 5'-phosphate. Orotidine 5'-phosphate + Diphosphate <=> Orotate + 5-Phospho-alpha-D-ribose 1-diphosphate (R01870, EC 2.4.2.10). Catalysed by orotate phosphoribosyltransferase: pyrE (LA76x_4629).
6. Orotidine 5'-phosphate => UMP. Orotidine 5'-phosphate <=> UMP + CO2 (R00965, EC 4.1.1.23). Catalysed by orotidine-5'-phosphate decarboxylase: pyrF (LA76x_1140).

Thiamine biosynthesis, prokaryotes, AIR (+ DXP/tyrosine) => TMP/TPP (module M00127, partly present):
1. Sulfur-carrier protein => Adenylyl-[sulfur-carrier protein]. Reaction R07459. No gene is listed for this step.
2. Adenylyl-[sulfur-carrier protein] => Thiocarboxy-[sulfur-carrier protein]. Reaction R07461. No gene is listed for this step.
3. New starting compound: L-Tyrosine => Iminoglycine. Reaction R10246. No gene is listed for this step.
4. 1-Deoxy-D-xylulose 5-phosphate + Iminoglycine + Thiocarboxy-[sulfur-carrier protein] => 2-[(2R,5Z)-2-Carboxy-4-methylthiazol-5(2H)-ylidene]ethyl phosphate. 1-Deoxy-D-xylulose 5-phosphate + Iminoglycine + Thiocarboxy-[sulfur-carrier protein] <=> 2-[(2R,5Z)-2-Carboxy-4-methylthiazol-5(2H)-ylidene]ethyl phosphate + Sulfur-carrier protein + 2 H2O (R10247, EC 2.8.1.10). Catalysed by thiazole synthase: LA76x_1385.
5. 2-[(2R,5Z)-2-Carboxy-4-methylthiazol-5(2H)-ylidene]ethyl phosphate => 2-(2-Carboxy-4-methylthiazol-5-yl)ethyl phosphate. Reaction R09977. No gene is listed for this step.
6. New starting compound: Aminoimidazole ribotide => 4-Amino-2-methyl-5-(phosphooxymethyl)pyrimidine. Aminoimidazole ribotide + S-Adenosyl-L-methionine <=> 4-Amino-2-methyl-5-(phosphooxymethyl)pyrimidine + 5'-Deoxyadenosine + L-Methionine + Formate + CO (R03472, EC 4.1.99.17). Catalysed by phosphomethylpyrimidine synthase: thiC (LA76x_4239).
7. 4-Amino-2-methyl-5-(phosphooxymethyl)pyrimidine => 4-Amino-5-hydroxymethyl-2-methylpyrimidine diphosphate. ATP + 4-Amino-2-methyl-5-(phosphooxymethyl)pyrimidine <=> ADP + 4-Amino-5-hydroxymethyl-2-methylpyrimidine diphosphate (R04509, EC 2.7.4.7). Catalysed by hydroxymethylpyrimidine/phosphomethylpyrimidine kinase: thiD (LA76x_2050).
8. 4-Amino-5-hydroxymethyl-2-methylpyrimidine diphosphate + 2-(2-Carboxy-4-methylthiazol-5-yl)ethyl phosphate => Thiamin monophosphate. 4-Amino-5-hydroxymethyl-2-methylpyrimidine diphosphate + 2-(2-Carboxy-4-methylthiazol-5-yl)ethyl phosphate <=> Thiamin monophosphate + Diphosphate + CO2 (R10712, EC 2.5.1.3). Catalysed by thiamine-phosphate pyrophosphorylase: thiE (LA76x_4208).
9. Thiamin monophosphate => Thiamin diphosphate. ATP + Thiamin monophosphate <=> ADP + Thiamin diphosphate (R00617, EC 2.7.4.16). Catalysed by thiamine-monophosphate kinase: thiL (LA76x_1157).

Pyridoxal phosphate biosynthesis, erythrose-4P => pyridoxal-P (module M00124, partly present):
1. D-Erythrose 4-phosphate <=> 4-Phospho-D-erythronate. Reaction R01825. No gene is listed for this step.
2. 4-Phospho-D-erythronate <=> 2-Oxo-3-hydroxy-4-phosphobutanoate. Reaction R04210. No gene is listed for this step.
3. 2-Oxo-3-hydroxy-4-phosphobutanoate <=> O-Phospho-4-hydroxy-L-threonine. O-Phospho-4-hydroxy-L-threonine + 2-Oxoglutarate <=> 2-Oxo-3-hydroxy-4-phosphobutanoate + L-Glutamate (R05085, EC 2.6.1.52). Catalysed by phosphoserine aminotransferase: serC (LA76x_2257).
4. O-Phospho-4-hydroxy-L-threonine => 2-Amino-3-oxo-4-phosphonooxybutyrate. O-Phospho-4-hydroxy-L-threonine + NAD+ <=> 2-Amino-3-oxo-4-phosphonooxybutyrate + NADH + H+ (R05681, EC 1.1.1.262). Catalysed by 4-hydroxythreonine-4-phosphate dehydrogenase: pdxA (LA76x_4040).
5. 2-Amino-3-oxo-4-phosphonooxybutyrate => 3-Amino-2-oxopropyl phosphate. 2-Amino-3-oxo-4-phosphonooxybutyrate <=> 3-Amino-2-oxopropyl phosphate + CO2 (R07406, EC 1.1.1.262). Catalysed by 4-hydroxythreonine-4-phosphate dehydrogenase: pdxA.
6. 3-Amino-2-oxopropyl phosphate => Pyridoxine phosphate. 3-Amino-2-oxopropyl phosphate + 1-Deoxy-D-xylulose 5-phosphate <=> Pyridoxine phosphate + Orthophosphate + 2 H2O (R05838, EC 2.6.99.2). Catalysed by pyridoxine 5-phosphate synthase: pdxJ (LA76x_0013).
7. Pyridoxine phosphate => Pyridoxal phosphate. Pyridoxine phosphate + Oxygen <=> Hydrogen peroxide + Pyridoxal phosphate (R00278, EC 1.4.3.5). Catalysed by pyridoxamine 5'-phosphate oxidase: pdxH (LA76x_1533).

Pantothenate biosynthesis, valine/L-aspartate => pantothenate (module M00119, partly present):
1. L-Valine <=> 3-Methyl-2-oxobutanoic acid. L-Valine + 2-Oxoglutarate <=> 3-Methyl-2-oxobutanoic acid + L-Glutamate (R01214, EC 2.6.1.42). Catalysed by branched-chain amino acid aminotransferase: LA76x_0599, ilvE (LA76x_1407), LA76x_4252.
2. 3-Methyl-2-oxobutanoic acid => 2-Dehydropantoate. 5,10-Methylenetetrahydrofolate + 3-Methyl-2-oxobutanoic acid + H2O <=> Tetrahydrofolate + 2-Dehydropantoate (R01226, EC 2.1.2.11). Catalysed by 3-methyl-2-oxobutanoate hydroxymethyltransferase: panB (LA76x_2063).
3. 2-Dehydropantoate => (R)-Pantoate. Reaction R02472. No gene is listed for this step.
4. New starting compound: L-Aspartate => beta-Alanine. L-Aspartate <=> beta-Alanine + CO2 (R00489, EC 4.1.1.11). Catalysed by aspartate 1-decarboxylase: panD (LA76x_2065).
5. (R)-Pantoate + beta-Alanine => Pantothenate. ATP + (R)-Pantoate + beta-Alanine <=> AMP + Diphosphate + Pantothenate (R02473, EC 6.3.2.1). Catalysed by pantoate--beta-alanine ligase: panC (LA76x_2064).

C1-unit interconversion, prokaryotes (module M00140, partly present):
1. Tetrahydrofolate => 5,10-Methylenetetrahydrofolate. 5,10-Methylenetetrahydrofolate + Glycine + H2O <=> Tetrahydrofolate + L-Serine (R00945, EC 2.1.2.1). Catalysed by glycine hydroxymethyltransferase: glyA (LA76x_1146).
2. 5,10-Methylenetetrahydrofolate <=> 5,10-Methenyltetrahydrofolate. 5,10-Methylenetetrahydrofolate + NADP+ <=> 5,10-Methenyltetrahydrofolate + NADPH (R01220, EC 1.5.1.5). Catalysed by methylenetetrahydrofolate dehydrogenase (NADP+) / methenyltetrahydrofolate cyclohydrolase: folD (LA76x_2347).
3. 5,10-Methenyltetrahydrofolate <=> 10-Formyltetrahydrofolate. 5,10-Methenyltetrahydrofolate + H2O <=> 10-Formyltetrahydrofolate + H+ (R01655, EC 3.5.4.9). Catalysed by methylenetetrahydrofolate dehydrogenase (NADP+) / methenyltetrahydrofolate cyclohydrolase: folD.
4. 10-Formyltetrahydrofolate => Tetrahydrofolate. Reaction R00943. No gene is listed for this step.

Further reactions:
  Cobyrinate => Cob(II)yrinate a,c diamide. Cobyrinate + 2 L-Glutamine + 2 ATP + 2 H2O <=> Cob(II)yrinate a,c diamide + 2 L-Glutamate + 2 ADP + 2 Orthophosphate (R05815, EC 6.3.5.11). Catalysed by cobyrinic acid a,c-diamide synthase: LA76x_1221.
  1,4-Dihydroxy-2-naphthoyl-CoA => 1,4-Dihydroxy-2-naphthoate. 1,4-Dihydroxy-2-naphthoyl-CoA + H2O <=> 1,4-Dihydroxy-2-naphthoate + CoA (R07262, EC 3.1.2.28). Catalysed by 1,4-dihydroxy-2-naphthoyl-CoA hydrolase: LA76x_4863.
  Hydrogenobyrinate => Hydrogenobyrinate a,c diamide. Hydrogenobyrinate + 2 L-Glutamine + 2 ATP + 2 H2O <=> Hydrogenobyrinate a,c diamide + 2 Orthophosphate + 2 L-Glutamate + 2 ADP (R05224, EC 6.3.5.9). Catalysed by cobyrinic acid a,c-diamide synthase: LA76x_1221.
  Demethylmenaquinol => Menaquinol. Demethylmenaquinol + S-Adenosyl-L-methionine <=> Menaquinol + S-Adenosyl-L-homocysteine (R09736, EC 2.1.1.163). Catalysed by demethylmenaquinone methyltransferase / 2-methoxy-6-polyprenyl-1,4-benzoquinol methylase: ubiE.
  Coproporphyrin III => Fe-coproporphyrin III. Fe-coproporphyrin III + 2 H+ <=> Coproporphyrin III + Fe2+ (R11329, EC 4.99.1.9). Catalysed by protoporphyrin/coproporphyrin ferrochelatase: hemH.
  D-Glucose 1-phosphate => UDP-glucose. UTP + D-Glucose 1-phosphate <=> Diphosphate + UDP-glucose (R00289, EC 2.7.7.9). Catalysed by UTP--glucose-1-phosphate uridylyltransferase: galU (LA76x_2324).
  UDP-glucose => UDP-glucuronate. UDP-glucose + H2O + 2 NAD+ <=> UDP-glucuronate + 2 NADH + 2 H+ (R00286, EC 1.1.1.22). Catalysed by UDPglucose 6-dehydrogenase: LA76x_2516.
  L-Gulonate => L-Gulono-1,4-lactone. L-Gulono-1,4-lactone + H2O <=> L-Gulonate (R02933, EC 3.1.1.17). Catalysed by gluconolactonase: LA76x_4476.
  Thiamin monophosphate => Thiamine. Thiamin monophosphate + H2O <=> Thiamine + Orthophosphate (R02135, EC 3.1.3.1). Catalysed by alkaline phosphatase: akp3.
  8-Amino-7-(carboxyamino)nonanoate => Dethiobiotin. 8-Amino-7-(carboxyamino)nonanoate + ATP <=> Dethiobiotin + ADP + Orthophosphate (R12934, EC 6.3.3.3). Catalysed by dethiobiotin synthetase: bioD.
  Chorismate => 4-Amino-4-deoxychorismate. Chorismate + L-Glutamine <=> 4-Amino-4-deoxychorismate + L-Glutamate (R01716, EC 2.6.1.85). Catalysed by para-aminobenzoate synthetase: pabB (LA76x_0607), pabB (LA76x_5121).
  4-Amino-4-deoxychorismate => 4-Aminobenzoate. 4-Amino-4-deoxychorismate <=> 4-Aminobenzoate + Pyruvate (R05553, EC 4.1.3.38). Catalysed by 4-amino-4-deoxychorismate lyase: pabC (LA76x_3497).
  Phylloquinone => Phylloquinol. Phylloquinone + NADH + H+ <=> Phylloquinol + NAD+ (R03816, EC 1.6.5.2). Catalysed by NAD(P)H dehydrogenase (quinone): LA76x_2480, nqo2 (LA76x_3669); NAD(P)H dehydrogenase (quinone): wrbA (LA76x_1472), wrbA (LA76x_3972).
  Heme => Heme O. Heme + H2O + trans,trans-Farnesyl diphosphate <=> Heme O + Diphosphate (R07411, EC 2.5.1.141). Catalysed by heme o synthase: cyoE (LA76x_4590).
  Heme O => Heme A. Heme O + H2O + 2 Acceptor <=> Heme A + 2 Reduced acceptor (R07412, EC 1.17.99.9). Catalysed by heme a synthase: LA76x_4591.
  GTP => 7,8-Dihydroneopterin 3'-triphosphate. GTP + H2O <=> 7,8-Dihydroneopterin 3'-triphosphate + Formate (R00424, EC 3.5.4.16). Catalysed by GTP cyclohydrolase IA: folE; GTP cyclohydrolase IB: LA76x_3291.
  7,8-Dihydroneopterin 3'-triphosphate => 6-Pyruvoyltetrahydropterin. 7,8-Dihydroneopterin 3'-triphosphate <=> 6-Pyruvoyltetrahydropterin + Triphosphate (R04286, EC 4.2.3.12). Catalysed by 6-pyruvoyltetrahydropterin/6-carboxytetrahydropterin synthase: queD (LA76x_4347).
  4-Methyl-5-(2-phosphooxyethyl)thiazole + 4-Amino-5-hydroxymethyl-2-methylpyrimidine diphosphate => Thiamin monophosphate. 4-Amino-5-hydroxymethyl-2-methylpyrimidine diphosphate + 4-Methyl-5-(2-phosphooxyethyl)thiazole <=> Diphosphate + Thiamin monophosphate (R03223, EC 2.5.1.3). Catalysed by thiamine-phosphate pyrophosphorylase: thiE.
  Menaquinone => Menaquinol. Menaquinone + H+ + NADH <=> Menaquinol + NAD+ (R02964, EC 1.6.5.2). Catalysed by NAD(P)H dehydrogenase (quinone): LA76x_2480, nqo2; NAD(P)H dehydrogenase (quinone): wrbA.
  NAD+ => NADP+. ATP + NAD+ <=> ADP + NADP+ (R00104, EC 2.7.1.23). Catalysed by NAD+ kinase: LA76x_2528.
  Dihydrofolate <=> Folate. Dihydrofolate + NAD+ <=> Folate + NADH + H+ (R02235, EC 1.5.1.3). Catalysed by dihydrofolate reductase: dhfrIII.
  Folate => Tetrahydrofolate. Tetrahydrofolate + 2 NAD+ <=> Folate + 2 NADH + 2 H+ (R00937, EC 1.5.1.3). Catalysed by dihydrofolate reductase: dhfrIII.
  Tetrahydrofolate <=> THF-L-glutamate. ATP + Tetrahydrofolate + L-Glutamate <=> ADP + Orthophosphate + THF-L-glutamate (R00942, EC 6.3.2.17). Catalysed by dihydrofolate synthase / folylpolyglutamate synthase: folC.
  Folate => Tetrahydrofolate. Tetrahydrofolate + 2 NADP+ <=> Folate + 2 NADPH + 2 H+ (R00940, EC 1.5.1.3). Catalysed by dihydrofolate reductase: dhfrIII.
  Dihydrofolate <=> Folate. Dihydrofolate + NADP+ <=> Folate + NADPH + H+ (R02236, EC 1.5.1.3). Catalysed by dihydrofolate reductase: dhfrIII.
  UDP-glucuronate <=> UDP-D-galacturonate (R01385, EC 5.1.3.6). Catalysed by UDP-glucuronate 4-epimerase: LA76x_0211.
  4-Amino-5-hydroxymethyl-2-methylpyrimidine => 4-Amino-2-methyl-5-(phosphooxymethyl)pyrimidine. ATP + 4-Amino-5-hydroxymethyl-2-methylpyrimidine <=> ADP + 4-Amino-2-methyl-5-(phosphooxymethyl)pyrimidine (R03471, EC 2.7.1.49). Catalysed by hydroxymethylpyrimidine/phosphomethylpyrimidine kinase: thiD.
  Enzyme N6-(dihydrolipoyl)lysine <=> Enzyme N6-(lipoyl)lysine. Enzyme N6-(dihydrolipoyl)lysine + NAD+ <=> Enzyme N6-(lipoyl)lysine + NADH + H+ (R07618, EC 1.8.1.4). Catalysed by dihydrolipoyl dehydrogenase: lpdA (LA76x_2489), lpdA (LA76x_4394).
  L-Methionine => S-Adenosyl-L-methionine. Orthophosphate + Diphosphate + S-Adenosyl-L-methionine <=> ATP + L-Methionine + H2O (R00177, EC 2.5.1.6). Catalysed by S-adenosylmethionine synthetase: metK (LA76x_1424).
  Cob(I)alamin => Cobamide coenzyme. ATP + Cob(I)alamin <=> Triphosphate + Cobamide coenzyme (R01492, EC 2.5.1.17). Catalysed by cob(I)alamin adenosyltransferase: LA76x_4034; cob(I)alamin adenosyltransferase: cobO.
  Biopterin => Tetrahydrobiopterin. Tetrahydrobiopterin + 2 NADP+ <=> Biopterin + 2 NADPH + 2 H+ (R01812, EC 1.5.1.33). Catalysed by pteridine reductase: LA76x_2232.
  3-(4-Hydroxyphenyl)pyruvate => Homogentisate. 3-(4-Hydroxyphenyl)pyruvate + Oxygen <=> Homogentisate + CO2 (R02521, EC 1.13.11.27). Catalysed by 4-hydroxyphenylpyruvate dioxygenase: hppD (LA76x_1017).
  Biopterin => 7,8-Dihydrobiopterin. 7,8-Dihydrobiopterin + NADP+ <=> Biopterin + NADPH + H+ (R12644, EC 1.5.1.33). Catalysed by pteridine reductase: LA76x_2232.
  7,8-Dihydrobiopterin => Tetrahydrobiopterin. Tetrahydrobiopterin + NADP+ <=> 7,8-Dihydrobiopterin + NADPH + H+ (R11765, EC 1.5.1.3, 1.5.1.33). Catalysed by dihydrofolate reductase: dhfrIII; pteridine reductase: LA76x_2232.
  THF-polyglutamate <=> THF-polyglutamate. ATP + THF-polyglutamate(n) + L-Glutamate <=> ADP + Orthophosphate + THF-polyglutamate(n+1) (R04241, EC 6.3.2.17). Catalysed by dihydrofolate synthase / folylpolyglutamate synthase: folC.

Modules complete in this genome:
  Riboflavin biosynthesis, plants and bacteria, GTP => riboflavin/FMN/FAD (M00125)
  Tetrahydrofolate biosynthesis, GTP => THF (M00126)
  Adenine ribonucleotide biosynthesis, IMP => ADP,ATP (M00049)
  Pyrimidine ribonucleotide biosynthesis, UMP => UDP/UTP,CDP/CTP (M00052)
  Glutathione biosynthesis, glutamate => glutathione (M00118)
  Coenzyme A biosynthesis, pantothenate => CoA (M00120)
  Heme biosynthesis, plants and bacteria, glutamate => heme (M00121)
  Cobalamin biosynthesis, cobyrinate a,c-diamide => cobalamin (M00122)
  Biotin biosynthesis, pimeloyl-ACP/CoA => biotin (M00123)
  Siroheme biosynthesis, glutamyl-tRNA => siroheme (M00846)
  Lipoic acid biosynthesis, plants and bacteria, octanoyl-ACP => dihydrolipoyl-E2/H (M00881)
  Molybdenum cofactor biosynthesis, GTP => molybdenum cofactor (M00880)
